One subsystem of model_modified (SysBioChalmers/EnzymeConstrained_humanModels), a genome-scale metabolic model of Homo sapiens: 61 reactions and 5 genes.

1. HMR_0154, EC 3.1.2.2
   H2O + propanoyl-CoA => CoA + H+ + propanoate  (cytosol)
   Genes: ACOT7 or ACOT2 or ACOT9 or ACOT1
   Evidence: PMID 11013297

2. HMR_0189, EC 3.1.2.2
   H2O + lauroyl-CoA => CoA + H+ + lauric acid  (cytosol)
   Genes: ACOT7 or ACOT2 or ACOT1

3. Palmitoyl Coenzyme A Hydrolase, EC 3.1.2.2
   H2O + tridecanoyl-CoA => CoA + H+ + tridecylic acid  (cytosol)
   Genes: ACOT7 or ACOT2 or ACOT1

4. HMR_0197, EC 3.1.2.2
   H2O + myristoyl-CoA => CoA + H+ + myristic acid  (cytosol)
   Genes: ACOT7 or ACOT2 or ACOT1

5. Palmitoyl Coenzyme A Hydrolase, EC 3.1.2.2
   (9E)-tetradecenoyl-CoA + H2O => (9E)-tetradecenoic acid + CoA + H+  (cytosol)
   Genes: ACOT7 or ACOT2 or ACOT1

6. Palmitoyl Coenzyme A Hydrolase, EC 3.1.2.2
   (7Z)-tetradecenoyl-CoA + H2O => (7Z)-tetradecenoic acid + CoA + H+  (cytosol)
   Genes: ACOT7 or ACOT2 or ACOT1

7. Palmitoyl Coenzyme A Hydrolase, EC 3.1.2.2
   5-tetradecenoyl-CoA + H2O => CoA + H+ + physeteric acid  (cytosol)
   Genes: ACOT7 or ACOT2 or ACOT1

8. Palmitoyl Coenzyme A Hydrolase, EC 3.1.2.2
   H2O + pentadecanoyl-CoA => CoA + H+ + pentadecylic acid  (cytosol)
   Genes: ACOT7 or ACOT2 or ACOT1

9. HMR_0223, EC 3.1.2.2
   H2O + palmitoyl-CoA => CoA + H+ + palmitate  (cytosol)
   Genes: ACOT7 or ACOT2 or ACOT1

10. HMR_0230, EC 3.1.2.2
   H2O + palmitoleoyl-CoA => CoA + H+ + palmitolate  (cytosol)
   Genes: ACOT7 or ACOT2 or ACOT1

11. Palmitoyl Coenzyme A Hydrolase, EC 3.1.2.2
   7-hexadecenoyl-CoA + H2O => 7-palmitoleic acid + CoA + H+  (cytosol)
   Genes: ACOT7 or ACOT2 or ACOT1

12. Palmitoyl Coenzyme A Hydrolase, EC 3.1.2.2
   H2O + heptadecanoyl-CoA => CoA + H+ + margaric acid  (cytosol)
   Genes: ACOT7 or ACOT2 or ACOT1

13. Palmitoyl Coenzyme A Hydrolase, EC 3.1.2.2
   (10Z)-heptadecenoyl-CoA + H2O => (10Z)-heptadecenoic acid + CoA + H+  (cytosol)
   Genes: ACOT7 or ACOT2 or ACOT1

14. Palmitoyl Coenzyme A Hydrolase, EC 3.1.2.2
   9-heptadecenoyl-CoA + H2O => 9-heptadecylenic acid + CoA + H+  (cytosol)
   Genes: ACOT7 or ACOT2 or ACOT1

15. HMR_0250, EC 3.1.2.2
   H2O + stearoyl-CoA => CoA + H+ + stearate  (cytosol)
   Genes: ACOT7 or ACOT2 or ACOT1
   Evidence: PMID 10092594, 9153233, 16103133, 16940157, 10578051

16. Palmitoyl Coenzyme A Hydrolase, EC 3.1.2.2
   (13Z)-octadecenoyl-CoA + H2O => (13Z)-octadecenoic acid + CoA + H+  (cytosol)
   Genes: ACOT7 or ACOT2 or ACOT1

17. Palmitoyl Coenzyme A Hydrolase, EC 3.1.2.2
   cis-vaccenoyl-CoA + H2O => cis-vaccenic acid + CoA + H+  (cytosol)
   Genes: ACOT7 or ACOT2 or ACOT1

18. HMR_0264, EC 3.1.2.2
   H2O + oleoyl-CoA => CoA + H+ + oleate  (cytosol)
   Genes: ACOT7 or ACOT2 or ACOT1

19. Palmitoyl Coenzyme A Hydrolase, EC 3.1.2.2
   (9E)-octadecenoyl-CoA + H2O => CoA + elaidate + H+  (cytosol)
   Genes: ACOT7 or ACOT2 or ACOT1

20. Palmitoyl Coenzyme A Hydrolase, EC 3.1.2.2
   (7Z)-octadecenoyl-CoA + H2O => (7Z)-octadecenoic acid + CoA + H+  (cytosol)
   Genes: ACOT7 or ACOT2 or ACOT1

21. Palmitoyl Coenzyme A Hydrolase, EC 3.1.2.2
   (6Z,9Z)-octadecadienoyl-CoA + H2O => (6Z,9Z)-octadecadienoic acid + CoA + H+  (cytosol)
   Genes: ACOT7 or ACOT2 or ACOT1

22. Palmitoyl Coenzyme A Hydrolase, EC 3.1.2.2
   H2O + nonadecanoyl-CoA => CoA + H+ + nonadecylic acid  (cytosol)
   Genes: ACOT7 or ACOT2 or ACOT1

23. HMR_0284, EC 3.1.2.2
   eicosanoyl-CoA + H2O => CoA + eicosanoate + H+  (cytosol)
   Genes: ACOT7 or ACOT2 or ACOT1
   Evidence: PMID 10092594, 9153233, 16103133, 16940157, 10578051

24. Palmitoyl Coenzyme A Hydrolase, EC 3.1.2.2
   (13Z)-eicosenoyl-CoA + H2O => (13Z)-eicosenoic acid + CoA + H+  (cytosol)
   Genes: ACOT7 or ACOT2 or ACOT1

25. HMR_0294, EC 3.1.2.2
   (11Z)-eicosenoyl-CoA + H2O => cis-gondoic acid + CoA  (cytosol)
   Genes: ACOT7 or ACOT2 or ACOT1

26. Palmitoyl Coenzyme A Hydrolase, EC 3.1.2.2
   9-eicosenoyl-CoA + H2O => 9-eicosenoic acid + CoA + H+  (cytosol)
   Genes: ACOT7 or ACOT2 or ACOT1

27. Palmitoyl Coenzyme A Hydrolase, EC 3.1.2.2
   (8Z,11Z)-eicosadienoyl-CoA + H2O => 8,11-eicosadienoic acid + CoA + H+  (cytosol)
   Genes: ACOT7 or ACOT2 or ACOT1

28. Palmitoyl Coenzyme A Hydrolase, EC 3.1.2.2
   (5Z,8Z,11Z)-eicosatrienoyl-CoA + H2O => CoA + mead acid  (cytosol)
   Genes: ACOT7 or ACOT2 or ACOT1

29. Palmitoyl Coenzyme A Hydrolase, EC 3.1.2.2
   H2O + heneicosanoyl-CoA => CoA + H+ + henicosanoic acid  (cytosol)
   Genes: ACOT7 or ACOT2 or ACOT1

30. HMR_0314, EC 3.1.2.2
   docosanoyl-CoA + H2O => behenic acid + CoA + H+  (cytosol)
   Genes: ACOT7 or ACOT2 or ACOT1
   Evidence: PMID 10092594, 9153233, 16103133, 16940157, 10578051

31. HMR_0320, EC 3.1.2.2
   (13Z)-docosenoyl-CoA + H2O => cis-erucic acid + CoA + H+  (cytosol)
   Genes: ACOT7 or ACOT2 or ACOT1

32. Palmitoyl Coenzyme A Hydrolase, EC 3.1.2.2
   (11Z)-docosenoyl-CoA + H2O => cis-cetoleic acid + CoA + H+  (cytosol)
   Genes: ACOT7 or ACOT2 or ACOT1

33. Palmitoyl Coenzyme A Hydrolase, EC 3.1.2.2
   H2O + tricosanoyl-CoA => CoA + H+ + tricosanoic acid  (cytosol)
   Genes: ACOT7 or ACOT2 or ACOT1

34. HMR_0332, EC 3.1.2.2
   H2O + tetracosanoyl-CoA => CoA + H+ + lignocerate  (cytosol)
   Genes: ACOT7 or ACOT2 or ACOT1
   Evidence: PMID 10092594, 9153233, 16103133, 16940157, 10578051

35. HMR_0338, EC 3.1.2.2
   (15Z)-tetracosenoyl-CoA + H2O => CoA + H+ + nervonic acid  (cytosol)
   Genes: ACOT7 or ACOT2 or ACOT1

36. HMR_0342, EC 3.1.2.2
   H2O + hexacosanoyl-CoA => cerotic acid + CoA + H+  (cytosol)
   Genes: ACOT7 or ACOT2 or ACOT1

37. Palmitoyl Coenzyme A Hydrolase, EC 3.1.2.2
   H2O + hexacosenoyl-CoA => CoA + H+ + ximenic acid  (cytosol)
   Genes: ACOT7 or ACOT2 or ACOT1

38. HMR_0350, EC 3.1.2.2
   H2O + linolenoyl-CoA => CoA + H+ + linolenate  (cytosol)
   Genes: ACOT7 or ACOT2 or ACOT1

39. Palmitoyl Coenzyme A Hydrolase, EC 3.1.2.2
   (6Z,9Z,12Z,15Z)-octadecatetraenoyl-CoA + H2O => CoA + H+ + stearidonic acid  (cytosol)
   Genes: ACOT7 or ACOT2 or ACOT1

40. Palmitoyl Coenzyme A Hydrolase, EC 3.1.2.2
   (8Z,11Z,14Z,17Z)-eicosatetraenoyl-CoA + H2O => CoA + H+ + omega-3-arachidonic acid  (cytosol)
   Genes: ACOT7 or ACOT2 or ACOT1

41. Palmitoyl Coenzyme A Hydrolase, EC 3.1.2.2
   (5Z,8Z,11Z,14Z,17Z)-eicosapentaenoyl-CoA + H2O => CoA + EPA + H+  (cytosol)
   Genes: ACOT7 or ACOT2 or ACOT1

42. Palmitoyl Coenzyme A Hydrolase, EC 3.1.2.2
   (7Z,10Z,13Z,16Z,19Z)-docosapentaenoyl-CoA + H2O => CoA + DPA + H+  (cytosol)
   Genes: ACOT7 or ACOT2 or ACOT1

43. Palmitoyl Coenzyme A Hydrolase, EC 3.1.2.2
   (9Z,12Z,15Z,18Z,21Z)-tetracosapentaenoyl-CoA + H2O => (9Z,12Z,15Z,18Z,21Z)-TPA + CoA + H+  (cytosol)
   Genes: ACOT7 or ACOT2 or ACOT1

44. Palmitoyl Coenzyme A Hydrolase, EC 3.1.2.2
   (6Z,9Z,12Z,15Z,18Z,21Z)-tetracosahexaenoyl-CoA + H2O => (6Z,9Z,12Z,15Z,18Z,21Z)-THA + CoA + H+  (cytosol)
   Genes: ACOT7 or ACOT2 or ACOT1

45. Palmitoyl Coenzyme A Hydrolase, EC 3.1.2.2
   (4Z,7Z,10Z,13Z,16Z,19Z)-docosahexaenoyl-CoA + H2O => CoA + DHA + H+  (cytosol)
   Genes: ACOT7 or ACOT2 or ACOT1

46. Palmitoyl Coenzyme A Hydrolase, EC 3.1.2.2
   (11Z,14Z,17Z)-eicosatrienoyl-CoA + H2O => (11Z,14Z,17Z)-eicosatrienoic acid + CoA + H+  (cytosol)
   Genes: ACOT7 or ACOT2 or ACOT1

47. Palmitoyl Coenzyme A Hydrolase, EC 3.1.2.2
   13,16,19-docosatrienoyl-CoA + H2O => 13,16,19-docosatrienoic acid + CoA + H+  (cytosol)
   Genes: ACOT7 or ACOT2 or ACOT1

48. Palmitoyl Coenzyme A Hydrolase, EC 3.1.2.2
   10,13,16,19-docosatetraenoyl-CoA + H2O => 10,13,16,19-docosatetraenoic acid + CoA + H+  (cytosol)
   Genes: ACOT7 or ACOT2 or ACOT1

49. Palmitoyl Coenzyme A Hydrolase, EC 3.1.2.2
   12,15,18,21-tetracosatetraenoyl-CoA + H2O => 12,15,18,21-tetracosatetraenoic acid + CoA + H+  (cytosol)
   Genes: ACOT7 or ACOT2 or ACOT1

50. HMR_0398, EC 3.1.2.2
   H2O + linoleoyl-CoA => CoA + H+ + linoleate  (cytosol)
   Genes: ACOT7 or ACOT2 or ACOT1

51. HMR_0402, EC 3.1.2.2
   gamma-linolenoyl-CoA + H2O => CoA + gamma-linolenate + H+  (cytosol)
   Genes: ACOT7 or ACOT2 or ACOT1

52. Palmitoyl Coenzyme A Hydrolase, EC 3.1.2.2
   dihomo-gamma-linolenoyl-CoA + H2O => CoA + dihomo-gamma-linolenate + H+  (cytosol)
   Genes: ACOT7 or ACOT2 or ACOT1

53. Palmitoyl Coenzyme A Hydrolase, EC 3.1.2.2
   arachidonyl-CoA + H2O => arachidonate + CoA + H+  (cytosol)
   Genes: ACOT7 or ACOT2 or ACOT1

54. Palmitoyl Coenzyme A Hydrolase, EC 3.1.2.2
   (7Z,10Z,13Z,16Z)-docosatetraenoyl-CoA + H2O => adrenic acid + CoA + H+  (cytosol)
   Genes: ACOT7 or ACOT2 or ACOT1

55. Palmitoyl Coenzyme A Hydrolase, EC 3.1.2.2
   (9Z,12Z,15Z,18Z)-tetracosatetraenoyl-CoA + H2O => (9Z,12Z,15Z,18Z)-TTA + CoA + H+  (cytosol)
   Genes: ACOT7 or ACOT2 or ACOT1

56. Palmitoyl Coenzyme A Hydrolase, EC 3.1.2.2
   (6Z,9Z,12Z,15Z,18Z)-tetracosapentaenoyl-CoA + H2O => (6Z,9Z,12Z,15Z,18Z)-TPA + CoA + H+  (cytosol)
   Genes: ACOT7 or ACOT2 or ACOT1

57. Palmitoyl Coenzyme A Hydrolase, EC 3.1.2.2
   (4Z,7Z,10Z,13Z,16Z)-docosapentaenoyl-CoA + H2O => (4Z,7Z,10Z,13Z,16Z)-DPA + CoA + H+  (cytosol)
   Genes: ACOT7 or ACOT2 or ACOT1

58. Palmitoyl Coenzyme A Hydrolase, EC 3.1.2.2
   (11Z,14Z)-eicosadienoyl-CoA + H2O => (11Z,14Z)-eicosadienoic acid + CoA + H+  (cytosol)
   Genes: ACOT7 or ACOT2 or ACOT1

59. Palmitoyl Coenzyme A Hydrolase, EC 3.1.2.2
   (13Z,16Z)-docosadienoyl-CoA + H2O => (13Z,16Z)-docosadienoic acid + CoA + H+  (cytosol)
   Genes: ACOT7 or ACOT2 or ACOT1

60. Palmitoyl Coenzyme A Hydrolase, EC 3.1.2.2
   10,13,16-docosatrienoyl-CoA + H2O => 10,13,16-docosatriynoic acid + CoA + H+  (cytosol)
   Genes: ACOT7 or ACOT2 or ACOT1

61. Choloyl Coenzyme A Hydrolase, EC 3.1.2.27
   acetyl-CoA + H2O => acetate + CoA + H+  (peroxisome)
   Genes: ACOT8
   Evidence: PMID 10092594, 16756494

Genes: ACOT7, ACOT2, ACOT9, ACOT1, ACOT8

Subsystem: Acyl-CoA hydrolysis